EMBL GEMs bacterium SIT6: Purine and Pyrimidine Biosynthesis
Organism: bacterium SIT6
3 reactions and 3 genes.
The model file names no subsystems; reactions are grouped by the subsystem or pathway that their identifiers have in BiGG, VMH, KEGG or MetaCyc, so a group may be only a fragment of its pathway.

- ATP + L-Glutamine + H2O + UTP → ADP + CTP + L-Glutamate + 2 H+ + Phosphate in the cytosol. CTP synthase (glutamine) (EC 6.3.4.2), encoded by WP_062351494.1.
- H2O + IMP + Nicotinamide adenine dinucleotide → H+ + Nicotinamide adenine dinucleotide - reduced + Xanthosine 5'-phosphate in the cytosol. IMP dehydrogenase (EC 1.1.1.205), encoded by WP_062350949.1.
- ATP + L-Glutamine + H2O + Xanthosine 5'-phosphate → AMP + L-Glutamate + GMP + 2 H+ + Diphosphate in the cytosol. GMP synthase (EC 6.3.5.2), encoded by WP_062353238.1.

Genes: WP_062351494.1, WP_062353238.1, WP_062350949.1